Cardiolipin Biosynthesis CL(i-14:0/a-17:0/i-15:0/i-21:0)[rac] (SMP0422016)

Organism: Mus musculus
Category: Metabolite Pathway / Metabolic

Summary:
Cardiolipin (CL) is an important component of the inner mitochondrial membrane where it constitutes about 20% of the total lipid composition. It is essential for the optimal function of numerous enzymes that are involved in mitochondrial energy metabolism (Wikipedia). Cardiolipin biosynthesis occurs mainly in the mitochondria, but there also exists an alternative synthesis route for CDP-diacylglycerol that takes place in the endoplasmic reticulum. This second route may supplement this pathway. All membrane-localized enzymes are coloured dark green in the image. First, dihydroxyacetone phosphate (or glycerone phosphate) from glycolysis is used by the cytosolic enzyme glycerol-3-phosphate dehydrogenase [NAD(+)] to synthesize sn-glycerol 3-phosphate. Second, the mitochondrial outer membrane enzyme glycerol-3-phosphate acyltransferase esterifies an acyl-group to the sn-1 position of sn-glycerol 3-phosphate to form 1-acyl-sn-glycerol 3-phosphate (lysophosphatidic acid or LPA). Third, the enzyme 1-acyl-sn-glycerol-3-phosphate acyltransferase converts LPA into phosphatidic acid (PA or 1,2-diacyl-sn-glycerol 3-phosphate) by esterifying an acyl-group to the sn-2 position of the glycerol backbone. PA is then transferred to the inner mitochondrial membrane to continue cardiolipin synthesis. Fourth, magnesium-dependent phosphatidate cytidylyltransferase catalyzes the conversion of PA into CDP-diacylglycerol. Fifth, CDP-diacylglycerol--glycerol-3-phosphate 3-phosphatidyltransferase synthesizes phosphatidylglycerophosphate (PGP). Sixth, phosphatidylglycerophosphatase and protein-tyrosine phosphatase dephosphorylates PGP to form phosphatidylglycerol (PG). Last, cardiolipin synthase catalyzes the synthesis of cardiolipin by transferring a phosphatidyl group from a second CDP-diacylglycerol to PG. It requires a divalent metal cation cofactor.

Reactions among these elements:
1. Dihydroxyacetone phosphate + NADH => Glycerol 3-phosphate + NAD; catalysed by Glycerol-3-phosphate dehydrogenase [NAD(+)], cytoplasmic (Gpd1)
2. Isotetradecanoyl-CoA + Glycerol 3-phosphate => Coenzyme A + LysoPA(i-14:0/0:0); catalysed by Glycerol-3-phosphate acyltransferase
3. LysoPA(i-14:0/0:0) + Anteisoheptadecanoyl-CoA => PA(i-14:0/a-17:0) + Coenzyme A; catalysed by 1-Acyl-sn-glycerol-3-phosphate acyltransferase epsilon
4. Cytidine triphosphate + PA(i-14:0/a-17:0) => Pyrophosphate + CDP-DG(i-14:0/a-17:0); catalysed by Phosphatidate cytidylyltransferase 2
5. CDP-DG(i-14:0/a-17:0) + Glycerol 3-phosphate => PGP(i-14:0/a-17:0) + Cytidine monophosphate; catalysed by CDP-diacylglycerol--glycerol-3-phosphate 3-phosphatidyltransferase, mitochondrial

Proteins:
Glycerol-3-phosphate dehydrogenase [NAD(+)], cytoplasmic (Gpd1, P13707); Glycerol-3-phosphate dehydrogenase [NAD(+)], cytoplasmic (Gpd1, Q5DTS5); 1-Acyl-sn-glycerol-3-phosphate acyltransferase epsilon (Agpat5, Q9D1E8); 1-acyl-sn-glycerol-3-phosphate acyltransferase epsilon (Agpat5, Q8CGN6); Phosphatidate cytidylyltransferase 2 (Cds2, Q99L43); Phosphatidate cytidylyltransferase 2 (Cds2, Q6NSU1); CDP-diacylglycerol--glycerol-3-phosphate 3-phosphatidyltransferase, mitochondrial (Pgs1, Q8BHF7); CDP-diacylglycerol--glycerol-3-phosphate 3-phosphatidyltransferase, mitochondrial (Pgs1, Q8R4R7); Phosphatidylglycerophosphatase and protein-tyrosine phosphatase 1 (Ptpmt1, Q66GT5); Phosphatidylglycerophosphatase and protein-tyrosine phosphatase 1 (Ptpmt1, Q9D622); Glycerol-3-phosphate acyltransferase; Cardiolipin synthase

Genes in the diagram:
Gpam, Crls1

Metabolites:
Anteisoheptadecanoyl-CoA; CDP-DG(i-14:0/a-17:0); CDP-DG(i-15:0/i-21:0); Coenzyme A; Cytidine monophosphate; Cytidine triphosphate; Dihydroxyacetone phosphate; Glycerol 3-phosphate; Hydrogen Ion; Isotetradecanoyl-CoA; LysoPA(i-14:0/0:0); NAD; NADH; PA(i-14:0/a-17:0); PG(16:0/16:0); PGP(i-14:0/a-17:0); Phosphate; Pyrophosphate; Water

References:
PMID 3027100, PMID 3755721, PMID 3015943, PMID 1721057, PMID 16682971, PMID 16141072